Path2Models BMID000000141782: Ascorbate and aldarate metabolism
Organism: Methanoculleus marisnigri (strain ATCC 35101 / DSM 1498 / JR1)
1 reaction and 6 genes.
The model assigns no subsystems; reactions are grouped by the KEGG pathway of their KEGG reaction, so a group may be only a fragment of its pathway. Arrows are two-way because the pipeline did not curate directions.

reaction | equation | compartment | EC | gene rule | PMID
MNXR24865_i: UDP-glucose:NAD+ 6-oxidoreductase | H2O + UDP-D-glucose(2-) + 2 NAD(+) <=> 3 H(+) + 2 NADH(2-) + UDP-alpha-D-glucuronate(3-) | intracellular | 1.1.1.22 | MEMAR_RS00975 or MEMAR_RS03410 or MetaCyc_GH7L_1635_MONOMER or MetaCyc_GH7L_2357_MONOMER or MetaCyc_GH7L_207_MONOMER or MetaCyc_GH7L_713_MONOMER | -